CoA synthesis in Escherichia coli DEC5A
Subsystem of AGORA2 Escherichia coli DEC5A, a genome-scale metabolic model of Escherichia coli DEC5A, version 2.01. It holds 13 reactions and 12 genes.

1. ATP:Pantothenate 4-Phosphotransferase (r0578), EC 2.7.1.33
   ATP + pantetheine <=> ADP + proton + Pantetheine 4-phosphate  (cytosol)
   Genes: 868155.3.4666_7.peg

2. Phosphopantetheine Adenylyltransferase (Ec 2.7.7.3) (PTPAT)
   ATP + proton + Pantetheine 4-phosphate => Dephospho-CoA + Diphosphate  (cytosol)
   Genes: 868155.3.799_15.peg

3. Dephospho Coenzyme A Kinase (DPCOAK), EC 2.7.1.24
   ATP + Dephospho-CoA => ADP + Coenzyme A + proton  (cytosol)
   Genes: 868155.3.72_12.peg

4. 2 dehydropantoate formaldehyde lyase 3 methyl 2 oxobutanoate forming (2DHPL)
   2-Dehydropantoate <=> 3-methyl-2-oxobutanoate + formaldehyde  (cytosol)
   Genes: ECDEC5A_RS02735

5. 3-methyl-2-oxobutanoate hydroxymethyltransferase (MOHMT), EC 2.1.2.11
   3-methyl-2-oxobutanoate + Water + 5,10-Methylenetetrahydrofolate => 2-Dehydropantoate + 5,6,7,8-Tetrahydrofolate  (cytosol)
   Genes: 868155.3.104.peg

6. 2-dehydropantoate 2-reductase (DPR), EC 1.1.1.169
   2-Dehydropantoate + proton + Nicotinamide adenine dinucleotide phosphate - reduced => Nicotinamide adenine dinucleotide phosphate + (R)-Pantoate  (cytosol)
   Genes: 868155.3.432.peg

7. pantothenate synthase (PANTS), EC 6.3.2.1
   beta-alanine + ATP + (R)-Pantoate => AMP + proton + (R)-Pantothenate + Diphosphate  (cytosol)
   Genes: 868155.3.103.peg

8. Pantothenate Kinase (PNTK), EC 2.7.1.33
   ATP + (R)-Pantothenate => D-4-Phosphopantothenate + ADP + proton  (cytosol)
   Genes: 868155.3.4666_7.peg

9. Phosphopantothenate-Cysteine Ligase (PPNCL3), EC 6.3.2.-, 6.3.2.5
   D-4-Phosphopantothenate + ATP + L-cysteine => N-((R)-4-Phosphopantothenoyl)-L-cysteine + AMP + proton + Diphosphate  (cytosol)
   Genes: ECDEC5A_RS20165

10. Phosphopantothenoylcysteine Decarboxylase (PPCDC), EC 4.1.1.36
   N-((R)-4-Phosphopantothenoyl)-L-cysteine + proton => Carbon dioxide + Pantetheine 4-phosphate  (cytosol)
   Genes: 868155.3.804.peg

11. (R)-4-Phosphopantothenate:L-Cysteine Ligase Ec:6.3.2.5 (r0671)
   D-4-Phosphopantothenate + CTP + L-cysteine => N-((R)-4-Phosphopantothenoyl)-L-cysteine + CMP + proton + Diphosphate  (cytosol)
   Genes: 868155.3.804.peg

12. acyl-carrier protein synthase (ACPS1), EC 2.7.8.7
   apoprotein + Coenzyme A => acyl carrier protein + proton + adenosine 3,5-bismonophosphate(4-)  (cytosol)
   Genes: ECDEC5A_RS18685 or ECDEC5A_RS10075

13. [acyl-carrier-protein] phosphodiesterase (ACPpds), EC 3.1.4.14
   acyl carrier protein + Water => apoprotein + proton + Pantetheine 4-phosphate  (cytosol)
   Genes: ECDEC5A_RS21950

Genes: ECDEC5A_RS02735, ECDEC5A_RS18685, ECDEC5A_RS10075, ECDEC5A_RS21950, 868155.3.72_12.peg, 868155.3.432.peg, 868155.3.104.peg, 868155.3.103.peg, 868155.3.4666_7.peg, 868155.3.804.peg, ECDEC5A_RS20165, 868155.3.799_15.peg